One subsystem of Path2Models BMID000000140661, a genome-scale metabolic model of Acinetobacter baumannii (strain SDF): 12 reactions and 21 genes.
The model assigns no subsystems; reactions are grouped by the KEGG pathway of their KEGG reaction, so a group may be only a fragment of its pathway. Arrows are two-way because the pipeline did not curate directions.

reaction | equation | compartment | EC | gene rule | PMID
R05146 | (KDO)2-(lauroyl)-lipid IVA + holo-[acyl-carrier protein] <-> a dodecanoyl-[acp] + (KDO)2-lipid IVA | intracellular | 2.3.1.- | ABSDF0888 or ABSDF3081 or MetaCyc_GCL9_1279_MONOMER or MetaCyc_GCL9_3200_MONOMER | -
CMP-3-deoxy-D-manno-oct-2-ulosonate:(KDO)-lipid IVA 3-deoxy-D-manno-oct-2-ulosonate transferase | H(+) + CMP + (KDO)2-lipid IVA <-> (KDO)-lipid IVA + CMP-3-deoxy-D-manno-octulosonate | intracellular | 2.4.99.13 | ABSDF3441 | -
CTP:3-deoxy-D-manno-octulosonate cytidylyltransferase | H(+) + diphosphate(3-) + CMP-3-deoxy-D-manno-octulosonate <-> CTP(3-) + 3-deoxy-D-manno-octulosonate | intracellular | 2.7.7.38 | ABSDF1724 or MetaCyc_GCL9_3240_MONOMER | -
3-Deoxy-D-manno-octulosonate-8-phosphate 8-phosphohydrolase | phosphate + 3-deoxy-D-manno-octulosonate <-> 8-phosphonato-3-deoxy-D-manno-oct-2-ulosonate(3-) + H2O | intracellular | 3.1.3.45 | ABSDF2323 or MetaCyc_GCL9_3241_MONOMER | -
phosphoenolpyruvate:D-arabinose-5-phosphate C-(1-carboxyvinyl)transferase (phosphate-hydrolysing, 2-carboxy-2-oxoethyl-forming) | D-arabinose 5-phosphate + H2O + phosphoenolpyruvate <-> 8-phosphonato-3-deoxy-D-manno-oct-2-ulosonate(3-) + phosphate | intracellular | 2.5.1.55, 4.1.2.16 | ABSDF2033 or MetaCyc_GCL9_3239_MONOMER | -
CMP-3-deoxy-D-manno-oct-2-ulosonate:lipid IVA 3-deoxy-D-manno-oct-2-ulosonate transferase | H(+) + (KDO)-lipid IVA + CMP <-> lipid IVA(4-) + CMP-3-deoxy-D-manno-octulosonate | intracellular | 2.4.99.12 | ABSDF3441 | -
ATP:2,3,2',3'-tetrakis(3-hydroxytetradecanoyl)-D-glucosaminyl-beta-D-1,6-glucosaminyl-alpha-phosphate 4-O'-phosphotransferase | H(+) + lipid IVA(4-) + ADP <-> lipid A disaccharide + ATP | intracellular | 2.7.1.130 | ABSDF1723 or MetaCyc_GCL9_3274_MONOMER | -
UDP-2,3-bis(3-hydroxytetradecanoyl)glucosamine:2,3-bis-(3-hydroxytetradecanoyl)-alpha-D-glucosaminyl-1-phosphate 2,3-bis(3-hydroxytetradecanoyl)-glucosaminyltransferase | H(+) + lipid A disaccharide + UDP <-> UDP-2,3-bis(3-hydroxytetradecanoyl)-D-glucosamine(2-) + lipid X(2-) | intracellular | 2.4.1.182 | ABSDF1889 or MetaCyc_GCL9_3270_MONOMER | -
UDP-2,3-bis[(3R)-3-hydroxymyristoyl]-alpha-D-glucosamine 2,3-bis[(3R)-3-hydroxymyristoyl]-beta-D-glucosaminyl 1-phosphate phosphohydrolase | 2 H(+) + lipid X(2-) + UMP(2-) <-> UDP-2,3-bis(3-hydroxytetradecanoyl)-D-glucosamine(2-) + H2O | intracellular | 3.6.1.54 | ABSDF1629 or MetaCyc_GCL9_3273_MONOMER | -
(3R)-3-hydroxymyristoyl-[acyl-carrier protein]:UDP-3-O-[(3R)-3-hydroxymyristoyl]-alpha-D-glucosamine N-acetyltransferase | UDP-2,3-bis(3-hydroxytetradecanoyl)-D-glucosamine(2-) + holo-[acyl-carrier protein] <-> (3R)-3-Hydroxytetradecanoyl-[acyl-carrier protein] + UDP-3-O-[(3R)-3-hydroxytetradecanoyl]-D-glucosamine(1-) | intracellular | 2.3.1.191 | ABSDF1688 | -
(R)-3-Hydroxytetradecanoly-[acyl-carrier-protein]:UDP-N-acetyl-glucosamine 3-O-(3-hydroxytetradecanoyl)transferase | UDP-3-O-[(3R)-3-hydroxytetradecanoyl]-N-acetyl-alpha-D-glucosamine + holo-[acyl-carrier protein] <-> (3R)-3-Hydroxytetradecanoyl-[acyl-carrier protein] + UDP-N-acetyl-alpha-D-glucosamine(2-) | intracellular | 2.3.1.129 | ABSDF1690 | -
UDP-3-O-[(3R)-3-hydroxymyristoyl]-N-acetylglucosamine amidohydrolase | H2O + UDP-3-O-[(3R)-3-hydroxytetradecanoyl]-N-acetyl-alpha-D-glucosamine <-> UDP-3-O-[(3R)-3-hydroxytetradecanoyl]-D-glucosamine(1-) + acetate | intracellular | 3.5.1.108 | ABSDF3466 or MetaCyc_GCL9_3271_MONOMER | -

Subsystem: Lipopolysaccharide biosynthesis